One subsystem of Path2Models BMID000000140789, a genome-scale metabolic model of Cyanothece sp. (strain ATCC 51142): 6 reactions and 4 genes.
The model assigns no subsystems; reactions are grouped by the KEGG pathway of their KEGG reaction, so a group may be only a fragment of its pathway. Arrows are two-way because the pipeline did not curate directions.

1. salicylate,NADH:oxygen oxidoreductase (1-hydroxylating, decarboxylating), EC 1.14.13.1
   2 H(+) + NADH(2-) + salicylate + dioxygen <=> CO(2) + catechol + H2O + NAD(+)  (intracellular)
   Genes: cce_2733
   KEGG R00818

2. salicylate,NADH:oxygen oxidoreductase (1-hydroxylating,decarboxylating), EC 1.14.13.1
   H(+) + H(+) + NADH(2-) + dioxygen + 3-methylsalicylate <=> 3-methylcatechol + CO(2) + H2O + NAD(+)  (intracellular)
   Genes: cce_2733
   KEGG R06915

3. salicylate,NADH:oxygen oxidoreductase (1-hydroxylating,decarboxylating), EC 1.14.13.1
   H(+) + H(+) + NADH(2-) + dioxygen + 4-Hydroxymethylsalicylate <=> 4-Hydroxymethylcatechol + CO(2) + H2O + NAD(+)  (intracellular)
   Genes: cce_2733
   KEGG R06936

4. salicylate,NADH:oxygen oxidoreductase (1-hydroxylating,decarboxylating), EC 1.14.13.1
   2 H(+) + NADH(2-) + dioxygen + 4-methylsalicylate <=> CO(2) + H2O + NAD(+) + 4-methylcatechol  (intracellular)
   Genes: cce_2733
   KEGG R06939

5. 1-hydroxymethylnaphthalene:NAD+ oxidoreductase, EC 1.1.1.1
   H(+) + NADH(2-) + 1-naphthaldehyde <=> (1-naphthyl)methanol + NAD(+)  (intracellular)
   Genes: cce_0002 or cce_1588 or cce_4888
   KEGG R06917

6. (2-naphthyl)methanol:NAD+ oxidoreductase, EC 1.1.1.1, 1.1.1.90
   H(+) + NADH(2-) + 2-naphthaldehyde <=> (2-naphthyl)methanol + NAD(+)  (intracellular)
   Genes: cce_0002 or cce_1588 or cce_4888
   KEGG R06927

Genes: cce_2733, cce_0002, cce_1588, cce_4888

Subsystem: Naphthalene degradation